BP (cumbof/muODE): acetate conversion to acetyl-CoA
Organism: an organism or community that the file does not name
3 reactions.

1. Acetate:CoA ligase (AMP-forming), EC 6.2.1.1
   ATP + CoA + Acetate → H+ + AMP + PPi + Acetyl-CoA  (cytosol)
   KEGG R00235; MetaNetX MNXR95413

2. ATP:acetate adenylyltransferase, EC 6.2.1.1
   ATP + Acetate → PPi + Acetyl adenylate  (cytosol)
   KEGG R00316; MetaNetX MNXR105307

3. acetyl adenylate:CoA acetyltransferase, EC 6.2.1.1
   CoA + Acetyl adenylate → H+ + AMP + Acetyl-CoA  (cytosol)
   KEGG R00236; MetaNetX MNXR105304